Glutathione metabolism in Lacticaseibacillus casei
Subsystem of Lactobacillus casei strain P1 (Tjmoutinho/Lactobacillus), a genome-scale metabolic model of Lacticaseibacillus casei. It holds 5 reactions and 6 genes.
The model file names no subsystems; reactions are grouped by the subsystem or pathway that their identifiers have in BiGG, VMH, KEGG or MetaCyc, so a group may be only a fragment of its pathway.

reaction | equation | compartment | EC | gene rule | PMID
L-cysteinylglycine dipeptidase | H2O + Cys-Gly ⇌ Glycine + L-Cysteine | cytosol | 3.4.11.1, 3.4.11.2, 3.4.11.23 | 1582__SBML_DOTiSBML_DOT__peg_._34 or (1582__SBML_DOTiSBML_DOT__peg_._2291 or 1582__SBML_DOTiSBML_DOT__peg_._3073) | -
L-Glutamate:L-cysteine gamma-ligase (ADP-forming) | ATP + L-Glutamate + L-Cysteine → ADP + Phosphate + H+ + gamma-Glutamylcysteine | cytosol | 6.3.2.2 | 1582__SBML_DOTiSBML_DOT__peg_._143 | -
glutathione gamma-glutamylaminopeptidase | L-Glutamate + Cys-Gly → H2O + GSH | cytosol | 2.3.2.2, 3.4.19.13 | - | -
Glutathione:hydrogen-peroxide oxidoreductase | H2O2 + 2 GSH → 2 H2O + Oxidized glutathione | cytosol | 1.11.1.9 | 1582__SBML_DOTiSBML_DOT__peg_._381 or 1582__SBML_DOTiSBML_DOT__peg_._381 | -
Thiosulfate:thiol sulfurtransferase | 2 GSH + H2S2O3 ⇌ H+ + Sulfite + Oxidized glutathione + H2S | cytosol | 2.8.1.3 | 1582__SBML_DOTiSBML_DOT__peg_._234 | -